One subsystem of 1380768.3 (emmamglass/PATHGENN), a genome-scale metabolic model of Campylobacter jejuni subsp. jejuni 00-2538: 6 reactions and 1 gene.
The model file names no subsystems; reactions are grouped by the subsystem or pathway that their identifiers have in BiGG, VMH, KEGG or MetaCyc, so a group may be only a fragment of its pathway.
Gene identifiers with a prefix, such as cjej:N564_01713, appear to be sequence matches in KEGG and can belong to other species.

reaction | equation | compartment | EC | gene rule | PMID
2-(2'-methylthio)ethylmalate hydroxymutase | 2-(2'-Methylthio)ethylmalate ⇌ 3-(2'-Methylthio)ethylmalate | cytosol | 5.4.4.- | cjej:N564_01713 | -
2-(3'-methylthio)heptylmalate hydroxymutase | 2-(7'-Methylthio)heptylmalate ⇌ 3-(7'-Methylthio)heptylmalate | cytosol | 5.4.4.- | cjej:N564_01713 | -
2-(3'-methylthio)butylmalate hydroxymutase | 2-(4'-Methylthio)butylmalate ⇌ 3-(4'-Methylthio)butylmalate | cytosol | 5.4.4.- | cjej:N564_01713 | -
2-(3'-methylthio)pentylmalate hydroxymutase | 2-(5'-Methylthio)pentylmalate ⇌ 3-(5'-Methylthio)pentylmalate | cytosol | 5.4.4.- | cjej:N564_01713 | -
2-(3'-methylthio)hexylmalate hydroxymutase | 2-(6'-Methylthio)hexylmalate ⇌ 3-(6'-Methylthio)hexylmalate | cytosol | 5.4.4.- | cjej:N564_01713 | -
2-(3'-methylthio)propylmalate hydroxymutase | 2-(3'-Methylthio)propylmalate ⇌ 3-(3'-Methylthio)propylmalate | cytosol | 5.4.4.- | cjej:N564_01713 | -

Subsystem: Glucosinolate biosynthesis